Pathway: Cysteine and methionine metabolism - Porphyrobacter sp. HT-58-2
KEGG pathway phz00270
Organism: Porphyrobacter sp. HT-58-2 (Prokaryotes > Bacteria > Alphaproteobacteria > Porphyrobacter)
Derived from the reference map by orthology, which does not show that the pathway is active here.
Class: Metabolism > Amino acid metabolism

Cysteine biosynthesis, serine => cysteine (module M00021, complete in this genome)
Step 1: L-Serine <=> O-Acetyl-L-serine. L-Serine + Acetyl-CoA <=> O-Acetyl-L-serine + CoA (R00586, EC 2.3.1.30). Catalysed by serine O-acetyltransferase: CHX26_13450.
Step 2: O-Acetyl-L-serine + Hydrogen sulfide => L-Cysteine. O-Acetyl-L-serine + Hydrogen sulfide <=> L-Cysteine + Acetate (R00897, EC 2.5.1.47). Catalysed by cysteine synthase: CHX26_06985, cysK (CHX26_10820).

Methionine biosynthesis, aspartate => homoserine => methionine (module M00017, partly present)
Step 1: L-Aspartate => 4-Phospho-L-aspartate. ATP + L-Aspartate <=> ADP + 4-Phospho-L-aspartate (R00480, EC 2.7.2.4). Catalysed by aspartate kinase: CHX26_00430.
Step 2: 4-Phospho-L-aspartate => L-Aspartate 4-semialdehyde. L-Aspartate 4-semialdehyde + Orthophosphate + NADP+ <=> 4-Phospho-L-aspartate + NADPH + H+ (R02291, EC 1.2.1.11). Catalysed by aspartate-semialdehyde dehydrogenase: CHX26_12050.
Step 3: L-Aspartate 4-semialdehyde <=> L-Homoserine. L-Homoserine + NAD+ <=> L-Aspartate 4-semialdehyde + NADH + H+ (R01773, EC 1.1.1.3). Catalysed by homoserine dehydrogenase: CHX26_00835. Alternatively: L-Homoserine + NADP+ <=> L-Aspartate 4-semialdehyde + NADPH + H+ (R01775, EC 1.1.1.3). Catalysed by homoserine dehydrogenase: CHX26_00835.
Step 4: L-Homoserine <=> O-Succinyl-L-homoserine. Succinyl-CoA + L-Homoserine <=> CoA + O-Succinyl-L-homoserine (R01777, EC 2.3.1.46). Catalysed by homoserine O-acetyltransferase/O-succinyltransferase: CHX26_04010.
Step 5: O-Succinyl-L-homoserine => L-Cystathionine. Reaction R03260. No gene is listed for this step.
Step 6: From the product of step 3: L-Homoserine => O-Phospho-L-homoserine. Reaction R01771. No gene is listed for this step.
Step 7: O-Phospho-L-homoserine => L-Cystathionine. Reaction R13363. No gene is listed for this step.
Step 8: L-Cystathionine => L-Homocysteine. L-Cystathionine + H2O <=> L-Homocysteine + Ammonia + Pyruvate (R01286, EC 4.4.1.13). Catalysed by cysteine-S-conjugate beta-lyase: metC (CHX26_07170).
Step 9: L-Homocysteine => L-Methionine. 5-Methyltetrahydrofolate + L-Homocysteine <=> Tetrahydrofolate + L-Methionine (R00946, EC 2.1.1.13). Catalysed by 5-methyltetrahydrofolate--homocysteine methyltransferase: CHX26_05115, metH (CHX26_05120). Alternatively: 5-Methyltetrahydropteroyltri-L-glutamate + L-Homocysteine <=> Tetrahydropteroyltri-L-glutamate + L-Methionine (R04405, EC 2.1.1.14). Catalysed by 5-methyltetrahydropteroyltriglutamate--homocysteine methyltransferase: CHX26_05210.

Methionine degradation (module M00035, partly present)
Step 1: L-Methionine => S-Adenosyl-L-methionine. Orthophosphate + Diphosphate + S-Adenosyl-L-methionine <=> ATP + L-Methionine + H2O (R00177, EC 2.5.1.6). Catalysed by S-adenosylmethionine synthetase: CHX26_01695.
Step 2: S-Adenosyl-L-methionine => S-Adenosyl-L-homocysteine. S-Adenosyl-L-methionine + DNA cytosine <=> S-Adenosyl-L-homocysteine + 5-Methylcytosine in DNA (R04858, EC 2.1.1.37). Catalysed by DNA (cytosine-5)-methyltransferase 1: CHX26_06345.
Step 3: S-Adenosyl-L-homocysteine => L-Homocysteine. S-Adenosyl-L-homocysteine + H2O <=> Adenosine + L-Homocysteine (R00192, EC 3.13.2.1). Catalysed by adenosylhomocysteinase: CHX26_10030.
Step 4: L-Serine + L-Homocysteine => L-Cystathionine. Reaction R01290. No gene is listed for this step.

Further reactions
  5'-Methylthioadenosine => S-Methyl-5-thio-D-ribose 1-phosphate. 5'-Methylthioadenosine + Orthophosphate <=> Adenine + S-Methyl-5-thio-D-ribose 1-phosphate (R01402, EC 2.4.2.28). Catalysed by 5'-methylthioadenosine phosphorylase: mtnP (CHX26_03680); purine-nucleoside/S-methyl-5'-thioadenosine phosphorylase / adenosine deaminase: CHX26_01020.
  4-Methylthio-2-oxobutanoic acid => L-Methionine. 4-Methylthio-2-oxobutanoic acid + L-Glutamate <=> L-Methionine + 2-Oxoglutarate (R07396, EC 2.6.1.57). Catalysed by aromatic-amino-acid transaminase: CHX26_15435.
  L-Methionine => Methanethiol. L-Methionine + H2O <=> Methanethiol + Ammonia + 2-Oxobutanoate (R00654, EC 4.4.1.11). Catalysed by methionine-gamma-lyase: CHX26_05855.
  L-Homoserine => O-Acetyl-L-homoserine. Acetyl-CoA + L-Homoserine <=> CoA + O-Acetyl-L-homoserine (R01776, EC 2.3.1.31). Catalysed by homoserine O-acetyltransferase/O-succinyltransferase: CHX26_04010.
  2-Oxobutanoate <=> (S)-2-Aminobutanoate. (S)-2-Aminobutanoate + 2-Oxoglutarate <=> 2-Oxobutanoate + L-Glutamate (R10991, EC 2.6.1.42). Catalysed by branched-chain amino acid aminotransferase: CHX26_12790.
  (S)-2-Aminobutanoate => gamma-L-Glutamyl-L-2-aminobutyrate. ATP + L-Glutamate + (S)-2-Aminobutanoate <=> ADP + Orthophosphate + gamma-L-Glutamyl-L-2-aminobutyrate (R10993, EC 6.3.2.2). Catalysed by glutamate---cysteine ligase: CHX26_08030.
  O-Succinyl-L-homoserine => L-Homocysteine. O-Succinyl-L-homoserine + Hydrogen sulfide <=> L-Homocysteine + Succinate (R01288, EC 2.5.1.-). Catalysed by O-succinylhomoserine sulfhydrylase: CHX26_12730.
  L-Cysteine <=> Pyruvate. L-Cysteine + H2O <=> Hydrogen sulfide + Pyruvate + Ammonia (R00782, EC 4.4.1.13). Catalysed by cysteine-S-conjugate beta-lyase: metC.
  Mercaptopyruvate => Pyruvate. Mercaptopyruvate + Thioredoxin <=> Hydrogen sulfide + Pyruvate + Thioredoxin disulfide (R03105, EC 2.8.1.2). Catalysed by thiosulfate/3-mercaptopyruvate sulfurtransferase: CHX26_07175.
  L-Cystine => Thiocysteine. L-Cystine + H2O <=> Pyruvate + Ammonia + Thiocysteine (R02408, EC 4.4.1.13). Catalysed by cysteine-S-conjugate beta-lyase: metC.
  O-Phospho-L-serine <=> 3-Phosphonooxypyruvate. O-Phospho-L-serine + 2-Oxoglutarate <=> 3-Phosphonooxypyruvate + L-Glutamate (R04173, EC 2.6.1.52). Catalysed by phosphoserine aminotransferase: CHX26_07245.
  3-Phosphonooxypyruvate <=> 3-Phospho-D-glycerate. 3-Phospho-D-glycerate + NAD+ <=> 3-Phosphonooxypyruvate + NADH + H+ (R01513, EC 1.1.1.95). Catalysed by D-3-phosphoglycerate dehydrogenase / 2-oxoglutarate reductase: CHX26_07250.
  O-Phospho-L-serine => L-Cysteine. O-Phospho-L-serine + Hydrogen sulfide <=> L-Cysteine + Orthophosphate (R07274, EC 2.5.1.47). Catalysed by cysteine synthase: CHX26_06985, cysK.
  L-Methionine S-oxide => L-Methionine. L-Methionine + Thioredoxin disulfide + H2O <=> L-Methionine S-oxide + Thioredoxin (R02025, EC 1.8.4.14). Catalysed by L-methionine (R)-S-oxide reductase: CHX26_02335.
  (2R)-3-Sulfolactate <=> 3-Sulfopyruvate. (2R)-3-Sulfolactate + NAD+ <=> 3-Sulfopyruvate + NADH + H+ (R07136, EC 1.1.1.37). Catalysed by malate dehydrogenase: mdh (CHX26_12485).

Modules complete in this genome
  Cysteine biosynthesis, serine => cysteine (M00021)
